Reactions with no subsystem in an organism or community that the file does not name (part 399 of 453)
Subsystem of ATLASmodel_new (apachecolab/GEM-Generation-Pipeline), a genome-scale metabolic model of an organism or community that the file does not name. It holds 133845 reactions.

116191. R122533
   4-Hydroxybutanoic acid + Tetracosenoyl-CoA <=> (15Z)-Tetracosenoic acid + 4-Hydroxybutyryl-CoA

116192. R122615
   3-Hydroxypropionyl-CoA + (15Z)-Tetracosenoic acid <=> 3-Hydroxypropanoate + Tetracosenoyl-CoA

116193. R122738
   Tetracosenoyl-CoA + 2-Methylbutyrate <=> 2-Methylbutanoyl-CoA + (15Z)-Tetracosenoic acid

116194. R122808
   6-Carboxyhexanoyl-CoA + (15Z)-Tetracosenoic acid <=> Pimelate + Tetracosenoyl-CoA

116195. R122837
   2-Hydroxyglutaryl-CoA + (15Z)-Tetracosenoic acid <=> (R)-2-Hydroxyglutarate + Tetracosenoyl-CoA

116196. R122918
   (S)-3-Hydroxybutanoyl-CoA + (15Z)-Tetracosenoic acid <=> (R)-3-Hydroxybutanoate + Tetracosenoyl-CoA

116197. R123015
   4-Trimethylammoniobutanoate + Tetracosenoyl-CoA <=> (15Z)-Tetracosenoic acid + 4-Trimethylammoniobutanoyl-CoA

116198. R122347
   Propenoyl-CoA + 4-Trimethylammoniobutanoate <=> Acrylic acid + 4-Trimethylammoniobutanoyl-CoA

116199. R122542
   4-Trimethylammoniobutanoate + 4-Hydroxybutyryl-CoA <=> 4-Hydroxybutanoic acid + 4-Trimethylammoniobutanoyl-CoA

116200. R122624
   4-Trimethylammoniobutanoate + 3-Hydroxypropionyl-CoA <=> 3-Hydroxypropanoate + 4-Trimethylammoniobutanoyl-CoA

116201. R122695
   2-Methylbutanoyl-CoA + 4-Trimethylammoniobutanoate <=> 2-Methylbutyrate + 4-Trimethylammoniobutanoyl-CoA

116202. R121070
   Oleoyl-CoA + 2-Methylbutyrate <=> (9Z)-Octadecenoic acid + 2-Methylbutanoyl-CoA

116203. R120896
   Glutarate + Oleoyl-CoA <=> Glutaryl-CoA + (9Z)-Octadecenoic acid

116204. R120888
   Glutarate + Sulfoacetyl-CoA <=> Glutaryl-CoA + Sulfoacetate

116205. R120769
   Sinapoyl-CoA + Sulfoacetate <=> Sinapate + Sulfoacetyl-CoA

116206. R120856
   Stearoyl-CoA + Sulfoacetate <=> Octadecanoic acid + Sulfoacetyl-CoA

116207. R120857
   Stearoyl-CoA + (3R)-3-Isopropenyl-6-oxoheptanoate <=> Octadecanoic acid + (3R)-3-Isopropenyl-6-oxoheptanoyl-CoA

116208. R121180
   Cinnamoyl-CoA + Octadecanoic acid <=> Stearoyl-CoA + trans-Cinnamate

116209. R121356
   2,3-Dehydroacyl-CoA + Octadecanoic acid <=> Stearoyl-CoA + 2,3-Ene acid

116210. R122264
   Crotonoyl-CoA + Octadecanoic acid <=> Stearoyl-CoA + 2-Butenoate

116211. R122265
   Crotonoyl-CoA + Decanoic acid <=> 2-Butenoate + Decanoyl-CoA

116212. R122266
   Crotonoyl-CoA + Hexanoic acid <=> 2-Butenoate + Hexanoyl-CoA

116213. R122267
   Crotonoyl-CoA + Linoleate <=> 2-Butenoate + Linoleoyl-CoA

116214. R122268
   Crotonoyl-CoA + Nonanoic acid <=> 2-Butenoate + Nonanoyl-CoA

116215. R122269
   Crotonoyl-CoA + Phytanate <=> 2-Butenoate + Phytanoyl-CoA

116216. R122270
   Crotonoyl-CoA + 3-Oxo acid <=> 3-Oxoacyl-CoA + 2-Butenoate

116217. R122271
   Crotonoyl-CoA + 3-Oxohexanoic acid <=> 2-Butenoate + 3-Oxohexanoyl-CoA

116218. R122272
   Crotonoyl-CoA + Methylmalonate <=> (S)-Methylmalonyl-CoA + 2-Butenoate

116219. R122273
   Crotonoyl-CoA + Phenoxyacetate <=> 2-Butenoate + Phenoxyacetyl-CoA

116220. R122274
   Crotonoyl-CoA + 3-Oxododecanoic acid <=> 2-Butenoate + 3-Oxododecanoyl-CoA

116221. R122275
   Crotonoyl-CoA + Chenodeoxycholate <=> 2-Butenoate + Chenodeoxycholoyl-CoA

116222. R122276
   Crotonoyl-CoA + 2-Methylpropanoate <=> 2-Methylpropanoyl-CoA + 2-Butenoate

116223. R122277
   Crotonoyl-CoA + Pimelate <=> 6-Carboxyhexanoyl-CoA + 2-Butenoate

116224. R122278
   Crotonoyl-CoA + Dodecanoic acid <=> 2-Butenoate + Lauroyl-CoA

116225. R122279
   Crotonoyl-CoA + 2-Succinylbenzoate <=> 2-Butenoate + 2-Succinylbenzoyl-CoA

116226. R122280
   Crotonoyl-CoA + 5-Hydroxypentanoate <=> 2-Butenoate + 5-Hydroxypentanoyl-CoA

116227. R122281
   Crotonoyl-CoA + 4-Acetamidobutanoate <=> 2-Butenoate + 4-Acetamidobutanoyl-CoA

116228. R122282
   Crotonoyl-CoA + L-2-Hydroxyphytanate <=> 2-Butenoate + 2-Hydroxyphytanoyl-CoA

116229. R122283
   Crotonoyl-CoA + (8Z,11Z,14Z)-Icosatrienoic acid <=> 2-Butenoate + 8,11,14-Eicosatrienoyl-CoA

116230. R122284
   Crotonoyl-CoA + 3-Hydroxy-3-methylglutarate <=> (S)-3-Hydroxy-3-methylglutaryl-CoA + 2-Butenoate

116231. R122285
   Crotonoyl-CoA + 3-Hydroxymonocarboxylic acid <=> (3S)-3-Hydroxyacyl-CoA + 2-Butenoate

116232. R122286
   Crotonoyl-CoA + Monoamide of dicarboxylate <=> 2-Butenoate + Malonamoyl-CoA

116233. R122287
   Crotonoyl-CoA + Deoxycholic acid <=> 2-Butenoate + Deoxycholoyl-CoA

116234. R121955
   Pentanoate + Deoxycholoyl-CoA <=> Pentanoyl-CoA + Deoxycholic acid

116235. R122043
   Citramalate + Deoxycholoyl-CoA <=> Citramalyl-CoA + Deoxycholic acid

116236. R122133
   3-Oxoadipate + Deoxycholoyl-CoA <=> 3-Oxoadipyl-CoA + Deoxycholic acid

116237. R121692
   (S)-Methylmalonyl-CoA + 3-Oxoadipate <=> Methylmalonate + 3-Oxoadipyl-CoA

116238. R120903
   Glutarate + (S)-Methylmalonyl-CoA <=> Glutaryl-CoA + Methylmalonate

116239. R121001
   Itaconyl-CoA + Methylmalonate <=> Itaconate + (S)-Methylmalonyl-CoA

116240. R120976
   Itaconate + (+)-7-Isojasmonic acid CoA <=> Itaconyl-CoA + (-)-Jasmonic acid

116241. R120978
   Itaconate + Docosanoyl-CoA <=> Itaconyl-CoA + Docosanoic acid

116242. R120979
   Itaconate + Tetracosanoyl-CoA <=> Itaconyl-CoA + Tetracosanoic acid

116243. R120981
   Itaconyl-CoA + Erucic acid <=> Itaconate + Docosenoyl-CoA

116244. R121132
   Oleoyl-CoA + Erucic acid <=> (9Z)-Octadecenoic acid + Docosenoyl-CoA

116245. R121226
   Cinnamoyl-CoA + Erucic acid <=> trans-Cinnamate + Docosenoyl-CoA

116246. R121312
   Phenylacetyl-CoA + Erucic acid <=> Phenylacetic acid + Docosenoyl-CoA

116247. R121402
   2,3-Dehydroacyl-CoA + Erucic acid <=> 2,3-Ene acid + Docosenoyl-CoA

116248. R121485
   2-Methylpropanoyl-CoA + Erucic acid <=> 2-Methylpropanoate + Docosenoyl-CoA

116249. R121568
   (3S)-3-Hydroxyacyl-CoA + Erucic acid <=> 3-Hydroxymonocarboxylic acid + Docosenoyl-CoA

116250. R121600
   4-Hydroxyphenylacetyl-CoA + Erucic acid <=> 4-Hydroxyphenylacetate + Docosenoyl-CoA

116251. R121739
   (S)-Methylmalonyl-CoA + Erucic acid <=> Methylmalonate + Docosenoyl-CoA

116252. R121973
   Pentanoyl-CoA + Erucic acid <=> Pentanoate + Docosenoyl-CoA

116253. R122061
   Citramalyl-CoA + Erucic acid <=> Citramalate + Docosenoyl-CoA

116254. R122151
   3-Oxoadipyl-CoA + Erucic acid <=> 3-Oxoadipate + Docosenoyl-CoA

116255. R122310
   Crotonoyl-CoA + Erucic acid <=> 2-Butenoate + Docosenoyl-CoA

116256. R122395
   Propenoyl-CoA + Erucic acid <=> Acrylic acid + Docosenoyl-CoA

116257. R122532
   4-Hydroxybutanoic acid + Docosenoyl-CoA <=> Erucic acid + 4-Hydroxybutyryl-CoA

116258. R122614
   3-Hydroxypropionyl-CoA + Erucic acid <=> 3-Hydroxypropanoate + Docosenoyl-CoA

116259. R122736
   Docosenoyl-CoA + 2-Methylbutyrate <=> 2-Methylbutanoyl-CoA + Erucic acid

116260. R122806
   6-Carboxyhexanoyl-CoA + Erucic acid <=> Pimelate + Docosenoyl-CoA

116261. R122836
   2-Hydroxyglutaryl-CoA + Erucic acid <=> (R)-2-Hydroxyglutarate + Docosenoyl-CoA

116262. R122917
   (S)-3-Hydroxybutanoyl-CoA + Erucic acid <=> (R)-3-Hydroxybutanoate + Docosenoyl-CoA

116263. R123014
   4-Trimethylammoniobutanoate + Docosenoyl-CoA <=> Erucic acid + 4-Trimethylammoniobutanoyl-CoA

116264. R122766
   6-Carboxyhexanoyl-CoA + 4-Trimethylammoniobutanoate <=> Pimelate + 4-Trimethylammoniobutanoyl-CoA

116265. R122846
   4-Trimethylammoniobutanoate + 2-Hydroxyglutaryl-CoA <=> (R)-2-Hydroxyglutarate + 4-Trimethylammoniobutanoyl-CoA

116266. R122932
   (S)-3-Hydroxybutanoyl-CoA + 4-Trimethylammoniobutanoate <=> (R)-3-Hydroxybutanoate + 4-Trimethylammoniobutanoyl-CoA

116267. R122995
   4-Trimethylammoniobutanoate + Phenylglyoxylyl-CoA <=> alpha-Oxo-benzeneacetic acid + 4-Trimethylammoniobutanoyl-CoA

116268. R122996
   4-Trimethylammoniobutanoate + Deoxycholoyl-CoA <=> Deoxycholic acid + 4-Trimethylammoniobutanoyl-CoA

116269. R122997
   4-Trimethylammoniobutanoate + (9Z,12Z,15Z)-Octadecatrienoyl-CoA <=> (9Z,12Z,15Z)-Octadecatrienoic acid + 4-Trimethylammoniobutanoyl-CoA

116270. R122998
   4-Trimethylammoniobutanoate + (6Z,9Z,12Z,15Z)-Octadecatetraenoyl-CoA <=> Stearidonic acid + 4-Trimethylammoniobutanoyl-CoA

116271. R122516
   4-Hydroxybutyryl-CoA + Stearidonic acid <=> 4-Hydroxybutanoic acid + (6Z,9Z,12Z,15Z)-Octadecatetraenoyl-CoA

116272. R122598
   3-Hydroxypropionyl-CoA + Stearidonic acid <=> 3-Hydroxypropanoate + (6Z,9Z,12Z,15Z)-Octadecatetraenoyl-CoA

116273. R122678
   (6Z,9Z,12Z,15Z)-Octadecatetraenoyl-CoA + 2-Methylbutyrate <=> 2-Methylbutanoyl-CoA + Stearidonic acid

116274. R122749
   6-Carboxyhexanoyl-CoA + Stearidonic acid <=> Pimelate + (6Z,9Z,12Z,15Z)-Octadecatetraenoyl-CoA

116275. R122820
   2-Hydroxyglutaryl-CoA + Stearidonic acid <=> (R)-2-Hydroxyglutarate + (6Z,9Z,12Z,15Z)-Octadecatetraenoyl-CoA

116276. R122900
   (S)-3-Hydroxybutanoyl-CoA + Stearidonic acid <=> (R)-3-Hydroxybutanoate + (6Z,9Z,12Z,15Z)-Octadecatetraenoyl-CoA

116277. R123074
   3-Hydroxy-2-methylpropanoyl-CoA + Stearidonic acid <=> 3-Hydroxy-2-methylpropanoate + (6Z,9Z,12Z,15Z)-Octadecatetraenoyl-CoA

116278. R123045
   4-Trimethylammoniobutanoate + 3-Hydroxy-2-methylpropanoyl-CoA <=> 3-Hydroxy-2-methylpropanoate + 4-Trimethylammoniobutanoyl-CoA

116279. R123071
   3-Hydroxy-2-methylpropanoate + Phenylglyoxylyl-CoA <=> alpha-Oxo-benzeneacetic acid + 3-Hydroxy-2-methylpropanoyl-CoA

116280. R123169
   Octadecanoic acid + Phenylglyoxylyl-CoA <=> Stearoyl-CoA + alpha-Oxo-benzeneacetic acid

116281. R123200
   Decanoic acid + Phenylglyoxylyl-CoA <=> alpha-Oxo-benzeneacetic acid + Decanoyl-CoA

116282. R123291
   Hexanoic acid + Phenylglyoxylyl-CoA <=> alpha-Oxo-benzeneacetic acid + Hexanoyl-CoA

116283. R123380
   Linoleate + Phenylglyoxylyl-CoA <=> Linoleoyl-CoA + alpha-Oxo-benzeneacetic acid

116284. R120718
   Sinapoyl-CoA + Linoleate <=> Sinapate + Linoleoyl-CoA

116285. R120918
   Glutarate + Linoleoyl-CoA <=> Glutaryl-CoA + Linoleate

116286. R121016
   Itaconate + Linoleoyl-CoA <=> Itaconyl-CoA + Linoleate

116287. R121091
   Oleoyl-CoA + Linoleate <=> (9Z)-Octadecenoic acid + Linoleoyl-CoA

116288. R121183
   Cinnamoyl-CoA + Linoleate <=> trans-Cinnamate + Linoleoyl-CoA

116289. R121272
   Linoleoyl-CoA + Phenylacetic acid <=> Phenylacetyl-CoA + Linoleate

116290. R121359
   2,3-Dehydroacyl-CoA + Linoleate <=> Linoleoyl-CoA + 2,3-Ene acid

116291. R121446
   Linoleoyl-CoA + 2-Methylpropanoate <=> 2-Methylpropanoyl-CoA + Linoleate

116292. R121530
   (3S)-3-Hydroxyacyl-CoA + Linoleate <=> Linoleoyl-CoA + 3-Hydroxymonocarboxylic acid

116293. R121629
   4-Hydroxyphenylacetate + Linoleoyl-CoA <=> Linoleate + 4-Hydroxyphenylacetyl-CoA

116294. R121702
   Linoleoyl-CoA + Methylmalonate <=> (S)-Methylmalonyl-CoA + Linoleate

116295. R121764
   3-Oxoacyl-[acyl-carrier protein] + Linoleate <=> 3-Oxo acid + Linoleoyl-[acyl-carrier protein]

116296. R121790
   trans-2,3-Dehydroacyl-[acyl-carrier protein] + Linoleate <=> 2,3-Ene acid + Linoleoyl-[acyl-carrier protein]

116297. R122216
   Aminomalonate + Linoleoyl-[acyl-carrier protein] <=> Linoleate + Aminomalonyl-[acp]

116298. R121850
   Cholic acid + Linoleoyl-CoA <=> Linoleate + Choloyl-CoA

116299. R121999
   Pentanoate + Linoleoyl-CoA <=> Pentanoyl-CoA + Linoleate

116300. R122086
   Citramalate + Linoleoyl-CoA <=> Citramalyl-CoA + Linoleate

116301. R122176
   3-Oxoadipate + Linoleoyl-CoA <=> Linoleate + 3-Oxoadipyl-CoA

116302. R122352
   Propenoyl-CoA + Linoleate <=> Acrylic acid + Linoleoyl-CoA

116303. R122555
   4-Hydroxybutanoic acid + Linoleoyl-CoA <=> Linoleate + 4-Hydroxybutyryl-CoA

116304. R122491
   L-2-Aminoadipate + Linoleoyl-[acyl-carrier protein] <=> Linoleate + alpha-Aminoadipoyl-S-acyl enzyme

116305. R122637
   3-Hydroxypropanoate + Linoleoyl-CoA <=> Linoleate + 3-Hydroxypropionyl-CoA

116306. R122699
   Linoleoyl-CoA + 2-Methylbutyrate <=> 2-Methylbutanoyl-CoA + Linoleate

116307. R122770
   Linoleoyl-CoA + Pimelate <=> 6-Carboxyhexanoyl-CoA + Linoleate

116308. R122857
   (R)-2-Hydroxyglutarate + Linoleoyl-CoA <=> Linoleate + 2-Hydroxyglutaryl-CoA

116309. R122897
   (R)-3-Hydroxybutanoate + Linoleoyl-[acyl-carrier protein] <=> Linoleate + (3R)-3-Hydroxybutanoyl-[acyl-carrier protein]

116310. R122943
   (R)-3-Hydroxybutanoate + Linoleoyl-CoA <=> (S)-3-Hydroxybutanoyl-CoA + Linoleate

116311. R122079
   Citramalate + (S)-3-Hydroxybutanoyl-CoA <=> Citramalyl-CoA + (R)-3-Hydroxybutanoate

116312. R119662
   p-Coumaroyl-CoA + Citramalate <=> 4-Coumarate + Citramalyl-CoA

116313. R119665
   p-Coumaroyl-CoA + 4-Hydroxybutanoic acid <=> 4-Coumarate + 4-Hydroxybutyryl-CoA

116314. R119666
   p-Coumaroyl-CoA + 3-Hydroxypropanoate <=> 4-Coumarate + 3-Hydroxypropionyl-CoA

116315. R118394
   3-Hydroxypropanoate + beta-Alanyl-CoA <=> beta-Alanine + 3-Hydroxypropionyl-CoA

116316. R119391
   (S)-Lactate + 3-Hydroxypropionyl-CoA <=> Lactoyl-CoA + 3-Hydroxypropanoate

116317. R119344
   (S)-Lactate + 2,3-Dehydroacyl-CoA <=> Lactoyl-CoA + 2,3-Ene acid

116318. R119350
   (S)-Lactate + Propenoyl-CoA <=> Acrylic acid + Lactoyl-CoA

116319. R119106
   Propanoate + Propenoyl-CoA <=> Propanoyl-CoA + Acrylic acid

116320. R120567
   Malonate + Propenoyl-CoA <=> Malonyl-CoA + Acrylic acid

116321. R120906
   Glutarate + Propenoyl-CoA <=> Acrylic acid + Glutaryl-CoA

116322. R121004
   Itaconate + Propenoyl-CoA <=> Acrylic acid + Itaconyl-CoA

116323. R121617
   4-Hydroxyphenylacetate + Propenoyl-CoA <=> Acrylic acid + 4-Hydroxyphenylacetyl-CoA

116324. R121516
   (3S)-3-Hydroxyacyl-CoA + 4-Hydroxyphenylacetate <=> 3-Hydroxymonocarboxylic acid + 4-Hydroxyphenylacetyl-CoA

116325. R120902
   Glutarate + (3S)-3-Hydroxyacyl-CoA <=> Glutaryl-CoA + 3-Hydroxymonocarboxylic acid

116326. R121000
   Itaconate + (3S)-3-Hydroxyacyl-CoA <=> Itaconyl-CoA + 3-Hydroxymonocarboxylic acid

116327. R121107
   Oleoyl-CoA + 3-Hydroxymonocarboxylic acid <=> (3S)-3-Hydroxyacyl-CoA + (9Z)-Octadecenoic acid

116328. R121201
   Cinnamoyl-CoA + 3-Hydroxymonocarboxylic acid <=> trans-Cinnamate + (3S)-3-Hydroxyacyl-CoA

116329. R121160
   Cinnamoyl-CoA + 2-Methylbutyrate <=> trans-Cinnamate + 2-Methylbutanoyl-CoA

116330. R121163
   Cinnamoyl-CoA + 3-Oxodecanoate <=> trans-Cinnamate + 3-Oxodecanoyl-CoA

116331. R121035
   Itaconate + 3-Oxodecanoyl-CoA <=> Itaconyl-CoA + 3-Oxodecanoate

116332. R121073
   Oleoyl-CoA + 3-Oxodecanoate <=> (9Z)-Octadecenoic acid + 3-Oxodecanoyl-CoA

116333. R121254
   3-Oxodecanoyl-CoA + Phenylacetic acid <=> Phenylacetyl-CoA + 3-Oxodecanoate

116334. R121339
   2,3-Dehydroacyl-CoA + 3-Oxodecanoate <=> 3-Oxodecanoyl-CoA + 2,3-Ene acid

116335. R121428
   2-Methylpropanoate + 3-Oxodecanoyl-CoA <=> 2-Methylpropanoyl-CoA + 3-Oxodecanoate

116336. R121512
   (3S)-3-Hydroxyacyl-CoA + 3-Oxodecanoate <=> 3-Hydroxymonocarboxylic acid + 3-Oxodecanoyl-CoA

116337. R121288
   Phenylacetyl-CoA + 3-Hydroxymonocarboxylic acid <=> (3S)-3-Hydroxyacyl-CoA + Phenylacetic acid

116338. R120530
   (S)-3-Hydroxy-3-methylglutaryl-CoA + Phenylacetic acid <=> Phenylacetyl-CoA + 3-Hydroxy-3-methylglutarate

116339. R120508
   (S)-3-Hydroxy-3-methylglutaryl-CoA + 4-Acetamidobutanoate <=> 4-Acetamidobutanoyl-CoA + 3-Hydroxy-3-methylglutarate

116340. R119601
   3-Oxopropanoate + 4-Acetamidobutanoyl-CoA <=> 4-Acetamidobutanoate + 3-Oxopropionyl-CoA

116341. R119688
   p-Coumaroyl-CoA + 4-Acetamidobutanoate <=> 4-Coumarate + 4-Acetamidobutanoyl-CoA

116342. R120309
   4-Aminobutanoate + 4-Acetamidobutanoyl-CoA <=> 4-Aminobutanoyl-CoA + 4-Acetamidobutanoate

116343. R120304
   4-Aminobutanoyl-CoA + (6Z,9Z,12Z)-Octadecatrienoic acid <=> 4-Aminobutanoate + gamma-Linolenoyl-CoA

116344. R119707
   p-Coumaroyl-CoA + (6Z,9Z,12Z)-Octadecatrienoic acid <=> 4-Coumarate + gamma-Linolenoyl-CoA

116345. R119996
   Oxalyl-CoA + (6Z,9Z,12Z)-Octadecatrienoic acid <=> Oxalate + gamma-Linolenoyl-CoA

116346. R119995
   Oxalyl-CoA + Icosanoic acid <=> Oxalate + Eicosanoyl-CoA

116347. R119706
   p-Coumaroyl-CoA + Icosanoic acid <=> 4-Coumarate + Eicosanoyl-CoA

116348. R120525
   (S)-3-Hydroxy-3-methylglutaryl-CoA + Icosanoic acid <=> Eicosanoyl-CoA + 3-Hydroxy-3-methylglutarate

116349. R120750
   Sinapoyl-CoA + Icosanoic acid <=> Sinapate + Eicosanoyl-CoA

116350. R120917
   Glutarate + Eicosanoyl-CoA <=> Glutaryl-CoA + Icosanoic acid

116351. R121015
   Itaconate + Eicosanoyl-CoA <=> Itaconyl-CoA + Icosanoic acid

116352. R121121
   Oleoyl-CoA + Icosanoic acid <=> (9Z)-Octadecenoic acid + Eicosanoyl-CoA

116353. R121215
   Cinnamoyl-CoA + Icosanoic acid <=> trans-Cinnamate + Eicosanoyl-CoA

116354. R121302
   Eicosanoyl-CoA + Phenylacetic acid <=> Phenylacetyl-CoA + Icosanoic acid

116355. R121391
   2,3-Dehydroacyl-CoA + Icosanoic acid <=> Eicosanoyl-CoA + 2,3-Ene acid

116356. R121475
   Eicosanoyl-CoA + 2-Methylpropanoate <=> 2-Methylpropanoyl-CoA + Icosanoic acid

116357. R121558
   (3S)-3-Hydroxyacyl-CoA + Icosanoic acid <=> Eicosanoyl-CoA + 3-Hydroxymonocarboxylic acid

116358. R121628
   4-Hydroxyphenylacetate + Eicosanoyl-CoA <=> 4-Hydroxyphenylacetyl-CoA + Icosanoic acid

116359. R121595
   4-Hydroxyphenylacetate + (+)-7-Isojasmonic acid CoA <=> 4-Hydroxyphenylacetyl-CoA + (-)-Jasmonic acid

116360. R121597
   4-Hydroxyphenylacetate + Docosanoyl-CoA <=> 4-Hydroxyphenylacetyl-CoA + Docosanoic acid

116361. R121598
   4-Hydroxyphenylacetate + Tetracosanoyl-CoA <=> 4-Hydroxyphenylacetyl-CoA + Tetracosanoic acid

116362. R121604
   4-Hydroxyphenylacetate + (25R)-3alpha,7alpha-Dihydroxy-5beta-cholestanoyl-CoA <=> 3alpha,7alpha-Dihydroxy-5beta-cholestanate + 4-Hydroxyphenylacetyl-CoA

116363. R120514
   (S)-3-Hydroxy-3-methylglutaryl-CoA + 3alpha,7alpha-Dihydroxy-5beta-cholestanate <=> 3-Hydroxy-3-methylglutarate + (25R)-3alpha,7alpha-Dihydroxy-5beta-cholestanoyl-CoA

116364. R120739
   Sinapoyl-CoA + 3alpha,7alpha-Dihydroxy-5beta-cholestanate <=> Sinapate + (25R)-3alpha,7alpha-Dihydroxy-5beta-cholestanoyl-CoA

116365. R120985
   Itaconyl-CoA + 3alpha,7alpha-Dihydroxy-5beta-cholestanate <=> Itaconate + (25R)-3alpha,7alpha-Dihydroxy-5beta-cholestanoyl-CoA

116366. R121110
   Oleoyl-CoA + 3alpha,7alpha-Dihydroxy-5beta-cholestanate <=> (9Z)-Octadecenoic acid + (25R)-3alpha,7alpha-Dihydroxy-5beta-cholestanoyl-CoA

116367. R121204
   Cinnamoyl-CoA + 3alpha,7alpha-Dihydroxy-5beta-cholestanate <=> trans-Cinnamate + (25R)-3alpha,7alpha-Dihydroxy-5beta-cholestanoyl-CoA

116368. R121291
   Phenylacetyl-CoA + 3alpha,7alpha-Dihydroxy-5beta-cholestanate <=> Phenylacetic acid + (25R)-3alpha,7alpha-Dihydroxy-5beta-cholestanoyl-CoA

116369. R121380
   2,3-Dehydroacyl-CoA + 3alpha,7alpha-Dihydroxy-5beta-cholestanate <=> 2,3-Ene acid + (25R)-3alpha,7alpha-Dihydroxy-5beta-cholestanoyl-CoA

116370. R121464
   2-Methylpropanoyl-CoA + 3alpha,7alpha-Dihydroxy-5beta-cholestanate <=> 2-Methylpropanoate + (25R)-3alpha,7alpha-Dihydroxy-5beta-cholestanoyl-CoA

116371. R121547
   (3S)-3-Hydroxyacyl-CoA + 3alpha,7alpha-Dihydroxy-5beta-cholestanate <=> 3-Hydroxymonocarboxylic acid + (25R)-3alpha,7alpha-Dihydroxy-5beta-cholestanoyl-CoA

116372. R121718
   (S)-Methylmalonyl-CoA + 3alpha,7alpha-Dihydroxy-5beta-cholestanate <=> Methylmalonate + (25R)-3alpha,7alpha-Dihydroxy-5beta-cholestanoyl-CoA

116373. R121827
   Choloyl-CoA + 3alpha,7alpha-Dihydroxy-5beta-cholestanate <=> Cholic acid + (25R)-3alpha,7alpha-Dihydroxy-5beta-cholestanoyl-CoA

116374. R121977
   Pentanoyl-CoA + 3alpha,7alpha-Dihydroxy-5beta-cholestanate <=> Pentanoate + (25R)-3alpha,7alpha-Dihydroxy-5beta-cholestanoyl-CoA

116375. R122065
   Citramalyl-CoA + 3alpha,7alpha-Dihydroxy-5beta-cholestanate <=> Citramalate + (25R)-3alpha,7alpha-Dihydroxy-5beta-cholestanoyl-CoA

116376. R122155
   3-Oxoadipyl-CoA + 3alpha,7alpha-Dihydroxy-5beta-cholestanate <=> 3-Oxoadipate + (25R)-3alpha,7alpha-Dihydroxy-5beta-cholestanoyl-CoA

116377. R122288
   Crotonoyl-CoA + 3alpha,7alpha-Dihydroxy-5beta-cholestanate <=> 2-Butenoate + (25R)-3alpha,7alpha-Dihydroxy-5beta-cholestanoyl-CoA

116378. R122373
   Propenoyl-CoA + 3alpha,7alpha-Dihydroxy-5beta-cholestanate <=> Acrylic acid + (25R)-3alpha,7alpha-Dihydroxy-5beta-cholestanoyl-CoA

116379. R122536
   4-Hydroxybutanoic acid + (25R)-3alpha,7alpha-Dihydroxy-5beta-cholestanoyl-CoA <=> 3alpha,7alpha-Dihydroxy-5beta-cholestanate + 4-Hydroxybutyryl-CoA

116380. R120578
   Malonate + 3alpha,7alpha-Dihydroxy-5beta-cholestanoyl-CoA <=> Malonyl-CoA + 3alpha,7alpha-Dihydroxy-5beta-cholestanate

116381. R120933
   Glutarate + 3alpha,7alpha-Dihydroxy-5beta-cholestanoyl-CoA <=> Glutaryl-CoA + 3alpha,7alpha-Dihydroxy-5beta-cholestanate

116382. R121031
   Itaconate + 3alpha,7alpha-Dihydroxy-5beta-cholestanoyl-CoA <=> Itaconyl-CoA + 3alpha,7alpha-Dihydroxy-5beta-cholestanate

116383. R121644
   4-Hydroxyphenylacetate + 3alpha,7alpha-Dihydroxy-5beta-cholestanoyl-CoA <=> 3alpha,7alpha-Dihydroxy-5beta-cholestanate + 4-Hydroxyphenylacetyl-CoA

116384. R121865
   Cholic acid + 3alpha,7alpha-Dihydroxy-5beta-cholestanoyl-CoA <=> Choloyl-CoA + 3alpha,7alpha-Dihydroxy-5beta-cholestanate

116385. R121829
   Cholic acid + Sulfoacetyl-CoA <=> Choloyl-CoA + Sulfoacetate

116386. R120987
   Itaconate + Sulfoacetyl-CoA <=> Itaconyl-CoA + Sulfoacetate

116387. R121140
   Oleoyl-CoA + Sulfoacetate <=> (9Z)-Octadecenoic acid + Sulfoacetyl-CoA

116388. R121234
   Cinnamoyl-CoA + Sulfoacetate <=> trans-Cinnamate + Sulfoacetyl-CoA

116389. R121320
   Phenylacetic acid + Sulfoacetyl-CoA <=> Phenylacetyl-CoA + Sulfoacetate

116390. R121410
   2,3-Dehydroacyl-CoA + Sulfoacetate <=> 2,3-Ene acid + Sulfoacetyl-CoA

116391. R121493
   2-Methylpropanoate + Sulfoacetyl-CoA <=> 2-Methylpropanoyl-CoA + Sulfoacetate

116392. R121576
   (3S)-3-Hydroxyacyl-CoA + Sulfoacetate <=> 3-Hydroxymonocarboxylic acid + Sulfoacetyl-CoA

116393. R121606
   4-Hydroxyphenylacetate + Sulfoacetyl-CoA <=> 4-Hydroxyphenylacetyl-CoA + Sulfoacetate

116394. R121747
   Methylmalonate + Sulfoacetyl-CoA <=> (S)-Methylmalonyl-CoA + Sulfoacetate

116395. R121979
   Pentanoate + Sulfoacetyl-CoA <=> Pentanoyl-CoA + Sulfoacetate

116396. R122067
   Citramalate + Sulfoacetyl-CoA <=> Citramalyl-CoA + Sulfoacetate

116397. R122157
   3-Oxoadipate + Sulfoacetyl-CoA <=> 3-Oxoadipyl-CoA + Sulfoacetate

116398. R122318
   Crotonoyl-CoA + Sulfoacetate <=> 2-Butenoate + Sulfoacetyl-CoA

116399. R122289
   Crotonoyl-CoA + 3alpha,7alpha,12alpha-Trihydroxy-5beta-cholestanoate <=> 2-Butenoate + 3alpha,7alpha,12alpha-Trihydroxy-5beta-cholestanoyl-CoA

116400. R122290
   Crotonoyl-CoA + 8-[(1R,2R)-3-Oxo-2-{(Z)-pent-2-enyl}cyclopentyl]octanoate <=> 2-Butenoate + OPC8-CoA

116401. R122375
   Propenoyl-CoA + 8-[(1R,2R)-3-Oxo-2-{(Z)-pent-2-enyl}cyclopentyl]octanoate <=> Acrylic acid + OPC8-CoA

116402. R122526
   4-Hydroxybutanoic acid + OPC8-CoA <=> 8-[(1R,2R)-3-Oxo-2-{(Z)-pent-2-enyl}cyclopentyl]octanoate + 4-Hydroxybutyryl-CoA

116403. R122608
   8-[(1R,2R)-3-Oxo-2-{(Z)-pent-2-enyl}cyclopentyl]octanoate + 3-Hydroxypropionyl-CoA <=> 3-Hydroxypropanoate + OPC8-CoA

116404. R122717
   OPC8-CoA + 2-Methylbutyrate <=> 2-Methylbutanoyl-CoA + 8-[(1R,2R)-3-Oxo-2-{(Z)-pent-2-enyl}cyclopentyl]octanoate

116405. R122787
   6-Carboxyhexanoyl-CoA + 8-[(1R,2R)-3-Oxo-2-{(Z)-pent-2-enyl}cyclopentyl]octanoate <=> Pimelate + OPC8-CoA

116406. R122830
   (R)-2-Hydroxyglutarate + OPC8-CoA <=> 2-Hydroxyglutaryl-CoA + 8-[(1R,2R)-3-Oxo-2-{(Z)-pent-2-enyl}cyclopentyl]octanoate

116407. R118375
   (R)-2-Hydroxyglutarate + beta-Alanyl-CoA <=> beta-Alanine + 2-Hydroxyglutaryl-CoA

116408. R119372
   (S)-Lactate + 2-Hydroxyglutaryl-CoA <=> Lactoyl-CoA + (R)-2-Hydroxyglutarate

116409. R119375
   (S)-Lactate + 2-Methylbut-2-enoyl-CoA <=> Lactoyl-CoA + Tiglic acid

116410. R118378
   beta-Alanine + 2-Methylbut-2-enoyl-CoA <=> beta-Alanyl-CoA + Tiglic acid

116411. R118400
   beta-Alanyl-CoA + 2-Oxo-delta3-4,5,5-trimethylcyclopentenylacetate <=> beta-Alanine + [(1R)-2,2,3-Trimethyl-5-oxocyclopent-3-enyl]acetyl-CoA

116412. R118273
   Malonate + [(1R)-2,2,3-Trimethyl-5-oxocyclopent-3-enyl]acetyl-CoA <=> Malonyl-CoA + 2-Oxo-delta3-4,5,5-trimethylcyclopentenylacetate

116413. R118871
   (S)-Malate + [(1R)-2,2,3-Trimethyl-5-oxocyclopent-3-enyl]acetyl-CoA <=> L-Malyl-CoA + 2-Oxo-delta3-4,5,5-trimethylcyclopentenylacetate

116414. R118873
   (S)-Malate + Benzylsuccinyl-CoA <=> L-Malyl-CoA + Benzylsuccinate

116415. R118874
   L-Malyl-CoA + Cyclohexane-1-carboxylate <=> (S)-Malate + Cyclohexane-1-carboxyl-CoA

116416. R118875
   (S)-Malate + 4-Hydroxybutyryl-CoA <=> 4-Hydroxybutanoic acid + L-Malyl-CoA

116417. R118876
   (S)-Malate + (3R)-3-Isopropenyl-6-oxoheptanoyl-CoA <=> L-Malyl-CoA + (3R)-3-Isopropenyl-6-oxoheptanoate

116418. R118877
   (S)-Malate + trans-2-Methyl-5-isopropylhexa-2,5-dienoyl-CoA <=> L-Malyl-CoA + trans-2-Methyl-5-isopropylhexa-2,5-dienoic acid

116419. R118878
   L-Malyl-CoA + 3-Isopropyl-3-butenoic acid <=> (S)-Malate + 3-Isopropylbut-3-enoyl-CoA

116420. R118879
   (S)-Malate + 5-Hydroxyferuloyl-CoA <=> L-Malyl-CoA + 5-Hydroxyferulic acid methyl ester

116421. R124961
   L-Malyl-CoA + 2-Naphtylmethylsuccinic acid <=> (S)-Malate + Naphthyl-2-methyl-succinyl-CoA

116422. R125073
   3alpha,7alpha-Dihydroxy-5beta-cholestanoyl-CoA + 2-Naphtylmethylsuccinic acid <=> 3alpha,7alpha-Dihydroxy-5beta-cholestanate + Naphthyl-2-methyl-succinyl-CoA

116423. R125169
   3alpha,7alpha,12alpha-Trihydroxy-5beta-cholestanoyl-CoA + 2-Naphtylmethylsuccinic acid <=> 3alpha,7alpha,12alpha-Trihydroxy-5beta-cholestanoate + Naphthyl-2-methyl-succinyl-CoA

116424. R125220
   (2S)-2-Methylacyl-CoA + 2-Naphtylmethylsuccinic acid <=> 2-Arylpropionate + Naphthyl-2-methyl-succinyl-CoA

116425. R125263
   3-Oxododecanoyl-CoA + 2-Naphtylmethylsuccinic acid <=> 3-Oxododecanoic acid + Naphthyl-2-methyl-succinyl-CoA

116426. R125266
   3-Oxodecanoyl-CoA + 2-Naphtylmethylsuccinic acid <=> Naphthyl-2-methyl-succinyl-CoA + 3-Oxodecanoate

116427. R125305
   (S)-3-Hydroxyoctanoyl-CoA + 2-Naphtylmethylsuccinic acid <=> Naphthyl-2-methyl-succinyl-CoA + 3-Hydroxyoctanoate

116428. R125343
   3-Oxohexanoyl-CoA + 2-Naphtylmethylsuccinic acid <=> 3-Oxohexanoic acid + Naphthyl-2-methyl-succinyl-CoA

116429. R125346
   Hexanoyl-CoA + 2-Naphtylmethylsuccinic acid <=> Hexanoic acid + Naphthyl-2-methyl-succinyl-CoA

116430. R125349
   Decanoyl-CoA + 2-Naphtylmethylsuccinic acid <=> Decanoic acid + Naphthyl-2-methyl-succinyl-CoA

116431. R125352
   Chenodeoxycholoyl-CoA + 2-Naphtylmethylsuccinic acid <=> Chenodeoxycholate + Naphthyl-2-methyl-succinyl-CoA

116432. R125355
   4-Hydroxyphenylacetyl-CoA + 2-Naphtylmethylsuccinic acid <=> 4-Hydroxyphenylacetate + Naphthyl-2-methyl-succinyl-CoA

116433. R125401
   3-Hydroxypropionyl-CoA + 2-Naphtylmethylsuccinic acid <=> 3-Hydroxypropanoate + Naphthyl-2-methyl-succinyl-CoA

116434. R125441
   3-Oxopropionyl-CoA + 2-Naphtylmethylsuccinic acid <=> 3-Oxopropanoate + Naphthyl-2-methyl-succinyl-CoA

116435. R125444
   3-Hydroxyisovaleryl-CoA + 2-Naphtylmethylsuccinic acid <=> Naphthyl-2-methyl-succinyl-CoA + 3-Hydroxyisovalerate

116436. R125480
   L-erythro-3-Methylmalyl-CoA + 2-Naphtylmethylsuccinic acid <=> L-threo-3-Methylmalate + Naphthyl-2-methyl-succinyl-CoA

116437. R125515
   2-Methylfumaryl-CoA + 2-Naphtylmethylsuccinic acid <=> Mesaconate + Naphthyl-2-methyl-succinyl-CoA

116438. R125828
   Malonamoyl-CoA + 2-Naphtylmethylsuccinic acid <=> Monoamide of dicarboxylate + Naphthyl-2-methyl-succinyl-CoA

116439. R125868
   Benzoyl acetyl-CoA + 2-Naphtylmethylsuccinic acid <=> 3-Oxo-3-phenylpropanoate + Naphthyl-2-methyl-succinyl-CoA

116440. R125901
   [(1R)-2,2,3-Trimethyl-5-oxocyclopent-3-enyl]acetyl-CoA + 2-Naphtylmethylsuccinic acid <=> 2-Oxo-delta3-4,5,5-trimethylcyclopentenylacetate + Naphthyl-2-methyl-succinyl-CoA

116441. R125903
   2-Hydroxyphytanoyl-CoA + 2-Naphtylmethylsuccinic acid <=> L-2-Hydroxyphytanate + Naphthyl-2-methyl-succinyl-CoA

116442. R126104
   Benzylsuccinyl-CoA + 2-Naphtylmethylsuccinic acid <=> Benzylsuccinate + Naphthyl-2-methyl-succinyl-CoA

116443. R126129
   Cyclohexane-1-carboxyl-CoA + 2-Naphtylmethylsuccinic acid <=> Cyclohexane-1-carboxylate + Naphthyl-2-methyl-succinyl-CoA

116444. R126153
   4-Hydroxybutyryl-CoA + 2-Naphtylmethylsuccinic acid <=> 4-Hydroxybutanoic acid + Naphthyl-2-methyl-succinyl-CoA

116445. R126176
   (3R)-3-Isopropenyl-6-oxoheptanoyl-CoA + 2-Naphtylmethylsuccinic acid <=> (3R)-3-Isopropenyl-6-oxoheptanoate + Naphthyl-2-methyl-succinyl-CoA

116446. R126178
   trans-2-Methyl-5-isopropylhexa-2,5-dienoyl-CoA + 2-Naphtylmethylsuccinic acid <=> trans-2-Methyl-5-isopropylhexa-2,5-dienoic acid + Naphthyl-2-methyl-succinyl-CoA

116447. R126199
   3-Isopropylbut-3-enoyl-CoA + 2-Naphtylmethylsuccinic acid <=> 3-Isopropyl-3-butenoic acid + Naphthyl-2-methyl-succinyl-CoA

116448. R126220
   5-Hydroxyferuloyl-CoA + 2-Naphtylmethylsuccinic acid <=> 5-Hydroxyferulic acid methyl ester + Naphthyl-2-methyl-succinyl-CoA

116449. R126240
   Pseudoecgonyl-CoA + 2-Naphtylmethylsuccinic acid <=> Ecgonine + Naphthyl-2-methyl-succinyl-CoA

116450. R126248
   2-Naphtylmethylsuccinic acid + Adipyl-CoA <=> Adipate + Naphthyl-2-methyl-succinyl-CoA

116451. R126249
   2-Naphtylmethylsuccinic acid + S-2-(Indol-3-yl)acetyl-CoA <=> Indole-3-acetate + Naphthyl-2-methyl-succinyl-CoA

116452. R126250
   2-Naphtylmethylsuccinic acid + Phenylglyoxylyl-CoA <=> alpha-Oxo-benzeneacetic acid + Naphthyl-2-methyl-succinyl-CoA

116453. R126251
   2-Naphtylmethylsuccinic acid + Deoxycholoyl-CoA <=> Deoxycholic acid + Naphthyl-2-methyl-succinyl-CoA

116454. R126252
   2-Naphtylmethylsuccinic acid + (9Z,12Z,15Z)-Octadecatrienoyl-CoA <=> (9Z,12Z,15Z)-Octadecatrienoic acid + Naphthyl-2-methyl-succinyl-CoA

116455. R126253
   2-Naphtylmethylsuccinic acid + (6Z,9Z,12Z,15Z)-Octadecatetraenoyl-CoA <=> Naphthyl-2-methyl-succinyl-CoA + Stearidonic acid

116456. R126254
   2-Naphtylmethylsuccinic acid + (5Z,8Z,11Z,14Z,17Z)-Icosapentaenoyl-CoA <=> (5Z,8Z,11Z,14Z,17Z)-Icosapentaenoic acid + Naphthyl-2-methyl-succinyl-CoA

116457. R126255
   2-Naphtylmethylsuccinic acid + (7Z,10Z,13Z,16Z,19Z)-Docosapentaenoyl-CoA <=> Naphthyl-2-methyl-succinyl-CoA + (7Z,10Z,13Z,16Z,19Z)-Docosa-7,10,13,16,19-pentaenoic acid

116458. R126256
   2-Naphtylmethylsuccinic acid + (4Z,7Z,10Z,13Z,16Z,19Z)-Docosahexaenoyl-CoA <=> (4Z,7Z,10Z,13Z,16Z,19Z)-Docosahexaenoic acid + Naphthyl-2-methyl-succinyl-CoA

116459. R126257
   2-Naphtylmethylsuccinic acid + (7Z,10Z,13Z,16Z)-Docosatetraenoyl-CoA <=> Naphthyl-2-methyl-succinyl-CoA + 7,10,13,16-Docosatetraenoic acid

116460. R126258
   2-Naphtylmethylsuccinic acid + (11Z,14Z,17Z)-Icosatrienoyl-CoA <=> Naphthyl-2-methyl-succinyl-CoA + Icosatrienoic acid

116461. R126259
   2-Naphtylmethylsuccinic acid + (11Z,14Z)-Icosadienoyl-CoA <=> Naphthyl-2-methyl-succinyl-CoA + Icosadienoic acid

116462. R126260
   2-Naphtylmethylsuccinic acid + (R)-Phenyllactyl-CoA <=> Phenyllactate + Naphthyl-2-methyl-succinyl-CoA

116463. R126261
   2-Naphtylmethylsuccinic acid + Cyclopropanecarboxyl-CoA <=> Naphthyl-2-methyl-succinyl-CoA + Cyclopropanecarboxylate

116464. R126262
   2-Naphtylmethylsuccinic acid + 3-Hydroxy-5-oxohexanoyl-CoA <=> Naphthyl-2-methyl-succinyl-CoA + 3-Hydroxy-5-oxohexanoate

116465. R126263
   2-Naphtylmethylsuccinic acid + OPC8-CoA <=> 8-[(1R,2R)-3-Oxo-2-{(Z)-pent-2-enyl}cyclopentyl]octanoate + Naphthyl-2-methyl-succinyl-CoA

116466. R126264
   2-Naphtylmethylsuccinic acid + (+)-7-Isojasmonic acid CoA <=> (-)-Jasmonic acid + Naphthyl-2-methyl-succinyl-CoA

116467. R126265
   2-Naphtylmethylsuccinic acid + Citronellyl-CoA <=> Naphthyl-2-methyl-succinyl-CoA + Citronellate

116468. R126266
   2-Naphtylmethylsuccinic acid + Docosanoyl-CoA <=> Docosanoic acid + Naphthyl-2-methyl-succinyl-CoA

116469. R126267
   2-Naphtylmethylsuccinic acid + Tetracosanoyl-CoA <=> Tetracosanoic acid + Naphthyl-2-methyl-succinyl-CoA

116470. R126268
   2-Naphtylmethylsuccinic acid + Icosenoyl-CoA <=> Naphthyl-2-methyl-succinyl-CoA + Icosenoic acid

116471. R126269
   2-Naphtylmethylsuccinic acid + Docosenoyl-CoA <=> Erucic acid + Naphthyl-2-methyl-succinyl-CoA

116472. R126270
   2-Naphtylmethylsuccinic acid + Tetracosenoyl-CoA <=> (15Z)-Tetracosenoic acid + Naphthyl-2-methyl-succinyl-CoA

116473. R126271
   2-Naphtylmethylsuccinic acid + (13Z,16Z)-Docosadi-13,16-enoyl-CoA <=> Naphthyl-2-methyl-succinyl-CoA + 13,16-Docosadienoic acid

116474. R126272
   2-Naphtylmethylsuccinic acid + beta-Phenylalanoyl-CoA <=> Naphthyl-2-methyl-succinyl-CoA + L-beta-Phenylalanine

116475. R126273
   2-Naphtylmethylsuccinic acid + (25R)-3alpha,7alpha-Dihydroxy-5beta-cholestanoyl-CoA <=> 3alpha,7alpha-Dihydroxy-5beta-cholestanate + Naphthyl-2-methyl-succinyl-CoA

116476. R126274
   2-Naphtylmethylsuccinic acid + 3-Methylfumaryl-CoA <=> Mesaconate + Naphthyl-2-methyl-succinyl-CoA

116477. R126275
   2-Naphtylmethylsuccinic acid + Sulfoacetyl-CoA <=> Naphthyl-2-methyl-succinyl-CoA + Sulfoacetate

116478. R126276
   2-Naphtylmethylsuccinic acid + Fluoroacetyl-CoA <=> Fluoroacetate + Naphthyl-2-methyl-succinyl-CoA

116479. R126277
   2-Naphtylmethylsuccinic acid + 2-Oxoglutaryl-CoA <=> 2-Oxoglutarate + Naphthyl-2-methyl-succinyl-CoA

116480. R126278
   2-Naphtylmethylsuccinic acid + Short-chain acyl-CoA <=> Long-chain carboxylate + Naphthyl-2-methyl-succinyl-CoA

116481. R126279
   2-Naphtylmethylsuccinic acid + (E)-4-(Trimethylammonio)but-2-enoyl-CoA <=> (E)-4-(Trimethylammonio)but-2-enoate + Naphthyl-2-methyl-succinyl-CoA

116482. R126280
   2-Naphtylmethylsuccinic acid + 4-Trimethylammoniobutanoyl-CoA <=> 4-Trimethylammoniobutanoate + Naphthyl-2-methyl-succinyl-CoA

116483. R122999
   4-Trimethylammoniobutanoate + (5Z,8Z,11Z,14Z,17Z)-Icosapentaenoyl-CoA <=> (5Z,8Z,11Z,14Z,17Z)-Icosapentaenoic acid + 4-Trimethylammoniobutanoyl-CoA

116484. R123000
   4-Trimethylammoniobutanoate + (7Z,10Z,13Z,16Z,19Z)-Docosapentaenoyl-CoA <=> (7Z,10Z,13Z,16Z,19Z)-Docosa-7,10,13,16,19-pentaenoic acid + 4-Trimethylammoniobutanoyl-CoA

116485. R123076
   3-Hydroxy-2-methylpropanoate + (7Z,10Z,13Z,16Z,19Z)-Docosapentaenoyl-CoA <=> 3-Hydroxy-2-methylpropanoyl-CoA + (7Z,10Z,13Z,16Z,19Z)-Docosa-7,10,13,16,19-pentaenoic acid

116486. R123207
   Decanoic acid + (7Z,10Z,13Z,16Z,19Z)-Docosapentaenoyl-CoA <=> Decanoyl-CoA + (7Z,10Z,13Z,16Z,19Z)-Docosa-7,10,13,16,19-pentaenoic acid

116487. R123298
   Hexanoic acid + (7Z,10Z,13Z,16Z,19Z)-Docosapentaenoyl-CoA <=> Hexanoyl-CoA + (7Z,10Z,13Z,16Z,19Z)-Docosa-7,10,13,16,19-pentaenoic acid

116488. R123386
   Linoleoyl-CoA + (7Z,10Z,13Z,16Z,19Z)-Docosa-7,10,13,16,19-pentaenoic acid <=> Linoleate + (7Z,10Z,13Z,16Z,19Z)-Docosapentaenoyl-CoA

116489. R123472
   Nonanoic acid + (7Z,10Z,13Z,16Z,19Z)-Docosapentaenoyl-CoA <=> Nonanoyl-CoA + (7Z,10Z,13Z,16Z,19Z)-Docosa-7,10,13,16,19-pentaenoic acid

116490. R123543
   Phytanoyl-CoA + (7Z,10Z,13Z,16Z,19Z)-Docosa-7,10,13,16,19-pentaenoic acid <=> Phytanate + (7Z,10Z,13Z,16Z,19Z)-Docosapentaenoyl-CoA

116491. R123628
   Dodecanoic acid + (7Z,10Z,13Z,16Z,19Z)-Docosapentaenoyl-CoA <=> Lauroyl-CoA + (7Z,10Z,13Z,16Z,19Z)-Docosa-7,10,13,16,19-pentaenoic acid

116492. R123691
   Geranoyl-CoA + (7Z,10Z,13Z,16Z,19Z)-Docosa-7,10,13,16,19-pentaenoic acid <=> (7Z,10Z,13Z,16Z,19Z)-Docosapentaenoyl-CoA + Geranic acid

116493. R123762
   Octanoic acid + (7Z,10Z,13Z,16Z,19Z)-Docosapentaenoyl-CoA <=> Octanoyl-CoA + (7Z,10Z,13Z,16Z,19Z)-Docosa-7,10,13,16,19-pentaenoic acid

116494. R123821
   Farnesoyl-CoA + (7Z,10Z,13Z,16Z,19Z)-Docosa-7,10,13,16,19-pentaenoic acid <=> (7Z,10Z,13Z,16Z,19Z)-Docosapentaenoyl-CoA + Farnesoic acid

116495. R123889
   Eicosanoyl-CoA + (7Z,10Z,13Z,16Z,19Z)-Docosa-7,10,13,16,19-pentaenoic acid <=> Icosanoic acid + (7Z,10Z,13Z,16Z,19Z)-Docosapentaenoyl-CoA

116496. R123955
   3-Oxohexanoic acid + (7Z,10Z,13Z,16Z,19Z)-Docosapentaenoyl-CoA <=> 3-Oxohexanoyl-CoA + (7Z,10Z,13Z,16Z,19Z)-Docosa-7,10,13,16,19-pentaenoic acid

116497. R124042
   Phenoxyacetate + (7Z,10Z,13Z,16Z,19Z)-Docosapentaenoyl-CoA <=> Phenoxyacetyl-CoA + (7Z,10Z,13Z,16Z,19Z)-Docosa-7,10,13,16,19-pentaenoic acid

116498. R124128
   3-Oxododecanoyl-CoA + (7Z,10Z,13Z,16Z,19Z)-Docosa-7,10,13,16,19-pentaenoic acid <=> 3-Oxododecanoic acid + (7Z,10Z,13Z,16Z,19Z)-Docosapentaenoyl-CoA

116499. R124200
   Glutaconyl-1-CoA + (7Z,10Z,13Z,16Z,19Z)-Docosa-7,10,13,16,19-pentaenoic acid <=> (E)-Glutaconate + (7Z,10Z,13Z,16Z,19Z)-Docosapentaenoyl-CoA

116500. R124267
   Chenodeoxycholate + (7Z,10Z,13Z,16Z,19Z)-Docosapentaenoyl-CoA <=> Chenodeoxycholoyl-CoA + (7Z,10Z,13Z,16Z,19Z)-Docosa-7,10,13,16,19-pentaenoic acid

116501. R124329
   Tetradecanoyl-CoA + (7Z,10Z,13Z,16Z,19Z)-Docosa-7,10,13,16,19-pentaenoic acid <=> Tetradecanoic acid + (7Z,10Z,13Z,16Z,19Z)-Docosapentaenoyl-CoA

116502. R124435
   2-Succinylbenzoate + (7Z,10Z,13Z,16Z,19Z)-Docosapentaenoyl-CoA <=> 2-Succinylbenzoyl-CoA + (7Z,10Z,13Z,16Z,19Z)-Docosa-7,10,13,16,19-pentaenoic acid

116503. R124496
   5-Hydroxypentanoate + (7Z,10Z,13Z,16Z,19Z)-Docosapentaenoyl-CoA <=> 5-Hydroxypentanoyl-CoA + (7Z,10Z,13Z,16Z,19Z)-Docosa-7,10,13,16,19-pentaenoic acid

116504. R124552
   3-Methylbutanoic acid + (7Z,10Z,13Z,16Z,19Z)-Docosapentaenoyl-CoA <=> 3-Methylbutanoyl-CoA + (7Z,10Z,13Z,16Z,19Z)-Docosa-7,10,13,16,19-pentaenoic acid

116505. R124603
   4-Acetamidobutanoyl-CoA + (7Z,10Z,13Z,16Z,19Z)-Docosa-7,10,13,16,19-pentaenoic acid <=> 4-Acetamidobutanoate + (7Z,10Z,13Z,16Z,19Z)-Docosapentaenoyl-CoA

116506. R124658
   2-Hydroxyphytanoyl-CoA + (7Z,10Z,13Z,16Z,19Z)-Docosa-7,10,13,16,19-pentaenoic acid <=> L-2-Hydroxyphytanate + (7Z,10Z,13Z,16Z,19Z)-Docosapentaenoyl-CoA

116507. R124711
   gamma-Linolenoyl-CoA + (7Z,10Z,13Z,16Z,19Z)-Docosa-7,10,13,16,19-pentaenoic acid <=> (6Z,9Z,12Z)-Octadecatrienoic acid + (7Z,10Z,13Z,16Z,19Z)-Docosapentaenoyl-CoA

116508. R124768
   8,11,14-Eicosatrienoyl-CoA + (7Z,10Z,13Z,16Z,19Z)-Docosa-7,10,13,16,19-pentaenoic acid <=> (8Z,11Z,14Z)-Icosatrienoic acid + (7Z,10Z,13Z,16Z,19Z)-Docosapentaenoyl-CoA

116509. R124819
   2-Methylbut-2-enoyl-CoA + (7Z,10Z,13Z,16Z,19Z)-Docosa-7,10,13,16,19-pentaenoic acid <=> Tiglic acid + (7Z,10Z,13Z,16Z,19Z)-Docosapentaenoyl-CoA

116510. R124906
   Malonamoyl-CoA + (7Z,10Z,13Z,16Z,19Z)-Docosa-7,10,13,16,19-pentaenoic acid <=> Monoamide of dicarboxylate + (7Z,10Z,13Z,16Z,19Z)-Docosapentaenoyl-CoA

116511. R124969
   Deoxycholic acid + (7Z,10Z,13Z,16Z,19Z)-Docosapentaenoyl-CoA <=> Deoxycholoyl-CoA + (7Z,10Z,13Z,16Z,19Z)-Docosa-7,10,13,16,19-pentaenoic acid

116512. R122372
   Propenoyl-CoA + Deoxycholic acid <=> Acrylic acid + Deoxycholoyl-CoA

116513. R122514
   4-Hydroxybutanoic acid + Deoxycholoyl-CoA <=> Deoxycholic acid + 4-Hydroxybutyryl-CoA

116514. R122596
   Deoxycholic acid + 3-Hydroxypropionyl-CoA <=> 3-Hydroxypropanoate + Deoxycholoyl-CoA